EMBL GEMs Clostridium hiranonis DSM 13275: Citric Acid Cycle
Organism: Clostridium hiranonis DSM 13275
6 reactions and 1 gene.
The model file names no subsystems; reactions are grouped by the subsystem or pathway that their identifiers have in BiGG, VMH, KEGG or MetaCyc, so a group may be only a fragment of its pathway.

1. Aconitase, EC 4.2.1.3
   Citrate <-> Isocitrate  (cytosol)
   Genes: KGNDJEFE_RS09990 [WP_006440739_1]

2. Aconitase (half-reaction B, Isocitrate hydro-lyase), EC 4.2.1.3
   Cis-Aconitate + H2O <-> Isocitrate  (cytosol)
   Genes: KGNDJEFE_RS09990 [WP_006440739_1]

3. Isocitrate dehydrogenase (NADP), EC 1.1.1.42
   Isocitrate + NADP+ <-> 2-Oxoglutarate + CO2 + NADPH  (cytosol)

4. Aconitase (half-reaction A, Citrate hydro-lyase), EC 4.2.1.3
   Citrate <-> Cis-Aconitate + H2O  (cytosol)
   Genes: KGNDJEFE_RS09990 [WP_006440739_1]

5. Fumarase, EC 4.2.1.2
   Fumarate + H2O <-> L-Malate  (cytosol)

6. Succinyl-CoA synthetase (ADP-forming), EC 6.2.1.5
   ATP + CoA + Succinate <-> ADP + Phosphate + Succinyl-CoA  (cytosol)